# Metabolic pathways - Enterobacter cloacae ECNIH2 (part 5 of 10)
KEGG pathway ecle01100
Organism: Enterobacter cloacae ECNIH2 (Prokaryotes > Bacteria > Enterobacteria > Enterobacter)
Projected from a reference pathway through KEGG orthologs, so not all of it need apply to this organism.

CMP-KDO biosynthesis, ribulose-5P => CMP-KDO (module M00063, complete in this genome)
Step 2: D-Arabinose 5-phosphate <=> 3-Deoxy-D-manno-octulosonate 8-phosphate. 3-Deoxy-D-manno-octulosonate 8-phosphate + Orthophosphate <=> Phosphoenolpyruvate + D-Arabinose 5-phosphate + H2O (R03254, EC 2.5.1.55). Catalysed by 2-dehydro-3-deoxyphosphooctonate aldolase (KDO 8-P synthase): ECNIH2_12875.
Step 3: 3-Deoxy-D-manno-octulosonate 8-phosphate <=> 3-Deoxy-D-manno-octulosonate. 3-Deoxy-D-manno-octulosonate 8-phosphate + H2O <=> 3-Deoxy-D-manno-octulosonate + Orthophosphate (R03350, EC 3.1.3.45). Catalysed by 3-deoxy-D-manno-octulosonate 8-phosphate phosphatase (KDO 8-P phosphatase): ECNIH2_20790.
Step 4: 3-Deoxy-D-manno-octulosonate <=> CMP-3-deoxy-D-manno-octulosonate. CTP + 3-Deoxy-D-manno-octulosonate <=> Diphosphate + CMP-3-deoxy-D-manno-octulosonate (R03351, EC 2.7.7.38). Catalysed by 3-deoxy-manno-octulosonate cytidylyltransferase (CMP-KDO synthetase): ECNIH2_08460.

Histidine degradation, histidine => N-formiminoglutamate => glutamate (module M00045, complete in this genome)
Step 1: L-Histidine <=> Urocanate. L-Histidine <=> Urocanate + Ammonia (R01168, EC 4.3.1.3). Catalysed by histidine ammonia-lyase: ECNIH2_07535.
Step 2: Urocanate <=> 4-Imidazolone-5-propanoate. 4-Imidazolone-5-propanoate <=> Urocanate + H2O (R02914, EC 4.2.1.49). Catalysed by urocanate hydratase: ECNIH2_07530.
Step 3: 4-Imidazolone-5-propanoate <=> N-Formimino-L-glutamate. 4-Imidazolone-5-propanoate + H2O <=> N-Formimino-L-glutamate (R02288, EC 3.5.2.7). Catalysed by imidazolonepropionase: ECNIH2_07515.
Step 4: N-Formimino-L-glutamate <=> N-Formyl-L-glutamate. Reaction R02286. No gene is listed for this step.
Step 5: N-Formyl-L-glutamate <=> L-Glutamate. Reaction R00525. No gene is listed for this step.
  Alternative to steps 4-5: N-Formimino-L-glutamate <=> L-Glutamate. N-Formimino-L-glutamate + H2O <=> L-Glutamate + Formamide (R02285, EC 3.5.3.8). Catalysed by formiminoglutamase: ECNIH2_07520.

Assimilatory sulfate reduction, sulfate => H2S (module M00176, complete in this genome)
Step 1: Sulfate <=> Adenylyl sulfate. ATP + Sulfate <=> Diphosphate + Adenylyl sulfate (R00529, EC 2.7.7.4). Catalysed by sulfate adenylyltransferase subunit 1: cysN (ECNIH2_18180); sulfate adenylyltransferase subunit 2: ECNIH2_18185.
Step 2: Adenylyl sulfate <=> 3'-Phosphoadenylyl sulfate. ATP + Adenylyl sulfate <=> ADP + 3'-Phosphoadenylyl sulfate (R00509, EC 2.7.1.25). Catalysed by adenylylsulfate kinase: ECNIH2_18175.
Step 3: 3'-Phosphoadenylyl sulfate <=> Sulfite. Thioredoxin + 3'-Phosphoadenylyl sulfate <=> Thioredoxin disulfide + Sulfite + Adenosine 3',5'-bisphosphate (R02021, EC 1.8.4.8). Catalysed by phosphoadenosine phosphosulfate reductase: ECNIH2_18200.
Step 4: Sulfite <=> Hydrogen sulfide. Hydrogen sulfide + 3 NADP+ + 3 H2O <=> Sulfite + 3 NADPH + 3 H+ (R00858, EC 1.8.1.2). Catalysed by sulfite reductase (NADPH) flavoprotein alpha-component: cysJ (ECNIH2_18210); sulfite reductase (NADPH) hemoprotein beta-component: ECNIH2_18205.

Glycine cleavage system (module M00621, complete in this genome)
Step 1: Glycine + Lipoylprotein <=> [Protein]-S8-aminomethyldihydrolipoyllysine + CO2 (R03425, EC 1.4.4.2). Catalysed by glycine cleavage system P protein (glycine dehydrogenase): ECNIH2_18845.
Step 2: [Protein]-S8-aminomethyldihydrolipoyllysine + Tetrahydrofolate <=> Dihydrolipoylprotein + 5,10-Methylenetetrahydrofolate + Ammonia (R04125, EC 2.1.2.10). Catalysed by glycine cleavage system T protein (aminomethyltransferase): gcvT (ECNIH2_18855).
Step 3: Dihydrolipoylprotein <=> Lipoylprotein. Dihydrolipoylprotein + NAD+ <=> Lipoylprotein + NADH + H+ (R03815, EC 1.8.1.4). Catalysed by dihydrolipoyl dehydrogenase: ECNIH2_04715.
Step 4: From the substrate of step 2: Glycine + Tetrahydrofolate <=> Ammonia + 5,10-Methylenetetrahydrofolate. Glycine + Tetrahydrofolate + NAD+ <=> 5,10-Methylenetetrahydrofolate + Ammonia + CO2 + NADH + H+ (R01221, EC 1.4.1.27). Catalysed by glycine cleavage system P protein (glycine dehydrogenase): ECNIH2_18845; dihydrolipoyl dehydrogenase: ECNIH2_04715; glycine cleavage system T protein (aminomethyltransferase): gcvT; glycine cleavage system H protein: ECNIH2_18850.

Galactose degradation, Leloir pathway, galactose => alpha-D-glucose-1P (module M00632, complete in this genome)
Step 1: D-Galactose <=> alpha-D-Galactose (R10619, EC 5.1.3.3). Catalysed by aldose 1-epimerase: galM (ECNIH2_07450).
Step 2: alpha-D-Galactose <=> alpha-D-Galactose 1-phosphate. ATP + alpha-D-Galactose <=> ADP + alpha-D-Galactose 1-phosphate (R01092, EC 2.7.1.6). Catalysed by galactokinase: ECNIH2_07455.
Step 3: alpha-D-Galactose 1-phosphate + UDP-glucose <=> UDP-alpha-D-galactose + D-Glucose 1-phosphate. UDP-glucose + alpha-D-Galactose 1-phosphate <=> D-Glucose 1-phosphate + UDP-alpha-D-galactose (R00955, EC 2.7.7.12). Catalysed by UDPglucose--hexose-1-phosphate uridylyltransferase: ECNIH2_07460.
Step 4: UDP-alpha-D-galactose <=> UDP-glucose. UDP-glucose <=> UDP-alpha-D-galactose (R00291, EC 5.1.3.2). Catalysed by UDP-glucose 4-epimerase: ECNIH2_07465.

Leucine biosynthesis, 2-oxoisovalerate => 2-oxoisocaproate (module M00432, complete in this genome)
Step 1: 3-Methyl-2-oxobutanoic acid + Acetyl-CoA <=> alpha-Isopropylmalate. alpha-Isopropylmalate + CoA <=> Acetyl-CoA + 3-Methyl-2-oxobutanoic acid + H2O (R01213, EC 2.3.3.13). Catalysed by 2-isopropylmalate synthase: ECNIH2_04515, ECNIH2_17820.
Step 2: alpha-Isopropylmalate => (2R,3S)-3-Isopropylmalate. alpha-Isopropylmalate <=> 2-Isopropylmaleate + H2O (R03968, EC 4.2.1.33). Catalysed by 3-isopropylmalate/(R)-2-methylmalate dehydratase large subunit: ECNIH2_04505; 3-isopropylmalate/(R)-2-methylmalate dehydratase small subunit: leuD (ECNIH2_04500). Then: (2R,3S)-3-Isopropylmalate <=> 2-Isopropylmaleate + H2O (R04001, EC 4.2.1.33). Catalysed by 3-isopropylmalate/(R)-2-methylmalate dehydratase large subunit: ECNIH2_04505; 3-isopropylmalate/(R)-2-methylmalate dehydratase small subunit: leuD.
Step 3: (2R,3S)-3-Isopropylmalate <=> 4-Methyl-2-oxopentanoate. (2R,3S)-3-Isopropylmalate + NAD+ <=> (2S)-2-Isopropyl-3-oxosuccinate + NADH + H+ (R04426, EC 1.1.1.85). Catalysed by 3-isopropylmalate dehydrogenase: ECNIH2_04510. Then: 4-Methyl-2-oxopentanoate + CO2 <=> (2S)-2-Isopropyl-3-oxosuccinate (R01652). Non-enzymatic.

Fatty acid biosynthesis, initiation (module M00082, complete in this genome)
Step 1: Acetyl-CoA <=> Malonyl-CoA. ATP + Acetyl-CoA + HCO3- <=> ADP + Orthophosphate + Malonyl-CoA (R00742, EC 6.4.1.2). Catalysed by acetyl-CoA carboxylase, biotin carboxylase subunit: ECNIH2_21100; acetyl-CoA carboxylase carboxyl transferase subunit alpha: ECNIH2_05075; acetyl-CoA carboxylase carboxyl transferase subunit beta: ECNIH2_16180; acetyl-CoA carboxylase biotin carboxyl carrier protein: ECNIH2_21095.
Step 2: Malonyl-CoA <=> Malonyl-[acyl-carrier protein]. Malonyl-CoA + Acyl-carrier protein <=> CoA + Malonyl-[acyl-carrier protein] (R01626, EC 2.3.1.39). Catalysed by [acyl-carrier-protein] S-malonyltransferase: ECNIH2_09190.
Step 3: From the substrate of step 1: Acetyl-CoA <=> Acetyl-[acyl-carrier protein]. Reaction R01624. No gene is listed for this step.
Step 4: Acetyl-[acyl-carrier protein] + Malonyl-[acyl-carrier protein] <=> Acetoacetyl-[acp]. Reaction R04355 (ECNIH2_16215, ECNIH2_22100, ECNIH2_09205, ECNIH2_22115), as in step 1 of module M00083.
  Alternative to steps 3-4: Acetyl-CoA + Malonyl-[acyl-carrier protein] <=> Acetoacetyl-[acp]. Acetyl-CoA + Malonyl-[acyl-carrier protein] <=> Acetoacetyl-[acp] + CoA + CO2 (R10707, EC 2.3.1.180). Catalysed by 3-oxoacyl-[acyl-carrier-protein] synthase III: ECNIH2_09185.

Pyruvate oxidation, pyruvate => acetyl-CoA (module M00307, complete in this genome)
Step 1: Pyruvate + Thiamin diphosphate => 2-(alpha-Hydroxyethyl)thiamine diphosphate. Pyruvate + Thiamin diphosphate <=> 2-(alpha-Hydroxyethyl)thiamine diphosphate + CO2 (R00014, EC 1.2.4.1, 2.2.1.6). Catalysed by pyruvate dehydrogenase E1 component: aceE (ECNIH2_04705); acetolactate synthase I/II/III large subunit: ECNIH2_00635, ECNIH2_04525, ECNIH2_06525, ECNIH2_18955, ECNIH2_22775; acetolactate synthase I/III small subunit: ECNIH2_00640, ilvH; acetolactate synthase II small subunit: ilvM.
Step 2: 2-(alpha-Hydroxyethyl)thiamine diphosphate + Enzyme N6-(lipoyl)lysine <=> [Dihydrolipoyllysine-residue acetyltransferase] S-acetyldihydrolipoyllysine + Thiamin diphosphate (R03270, EC 1.2.4.1). Catalysed by pyruvate dehydrogenase E1 component: aceE.
Step 3: [Dihydrolipoyllysine-residue acetyltransferase] S-acetyldihydrolipoyllysine => Acetyl-CoA + Enzyme N6-(dihydrolipoyl)lysine. Acetyl-CoA + Enzyme N6-(dihydrolipoyl)lysine <=> CoA + [Dihydrolipoyllysine-residue acetyltransferase] S-acetyldihydrolipoyllysine (R02569, EC 2.3.1.12). Catalysed by pyruvate dehydrogenase E2 component (dihydrolipoyllysine-residue acetyltransferase): aceF (ECNIH2_04710).
  Alternative to steps 1-3: Pyruvate <=> Acetyl-CoA. Pyruvate + CoA + NAD+ <=> Acetyl-CoA + CO2 + NADH + H+ (R00209, EC 1.2.1.104). Catalysed by pyruvate dehydrogenase E1 component: aceE; dihydrolipoyl dehydrogenase: ECNIH2_04715; pyruvate dehydrogenase E2 component (dihydrolipoyllysine-residue acetyltransferase): aceF. Alternatively: 2 Reduced ferredoxin + Acetyl-CoA + CO2 + 2 H+ <=> 2 Oxidized ferredoxin + Pyruvate + CoA (R01196, EC 1.2.7.1). Catalysed by pyruvate-ferredoxin/flavodoxin oxidoreductase: ECNIH2_12150. Alternatively: Pyruvate + CoA + Oxidized flavodoxin <=> Acetyl-CoA + CO2 + Reduced flavodoxin (R10866, EC 1.2.8.1). Catalysed by pyruvate-ferredoxin/flavodoxin oxidoreductase: ECNIH2_12150.
Step 4: Enzyme N6-(dihydrolipoyl)lysine <=> Enzyme N6-(lipoyl)lysine. Reaction R07618 (ECNIH2_04715), as in step 6 of module M00009.

Lipoic acid biosynthesis, plants and bacteria, octanoyl-ACP => dihydrolipoyl-E2/H (module M00881, complete in this genome)
Step 1: Octanoyl-[acp] <=> [Lipoyl-carrier protein E2]-N6-octanoyl-L-lysine. Octanoyl-[acp] + Lipoyl-carrier protein E2 <=> [Lipoyl-carrier protein E2]-N6-octanoyl-L-lysine + Acyl-carrier protein (R12427, EC 2.3.1.181). Catalysed by lipoyl(octanoyl) transferase: ECNIH2_06965.
Step 2: [Lipoyl-carrier protein E2]-N6-octanoyl-L-lysine <=> Enzyme N6-(dihydrolipoyl)lysine. [Lipoyl-carrier protein E2]-N6-octanoyl-L-lysine + [Fe-S] cluster scaffold protein carrying a [4Fe-4S]2+ cluster + 2 S-Adenosyl-L-methionine + 2 Reduced [2Fe-2S] ferredoxin + 8 H+ <=> Enzyme N6-(dihydrolipoyl)lysine + [Fe-S] cluster scaffold protein + 2 Hydrogen sulfide + 4 Fe2+ + 2 L-Methionine + 2 5'-Deoxyadenosine + 2 Oxidized [2Fe-2S] ferredoxin (R12423, EC 2.8.1.8). Catalysed by lipoyl synthase: ECNIH2_06955.
Step 3: From the substrate of step 1: Octanoyl-[acp] <=> [Glycine cleavage system H]-N6-octanoyl-L-lysine. Octanoyl-[acp] + Glycine cleavage system H <=> [Glycine cleavage system H]-N6-octanoyl-L-lysine + Acyl-carrier protein (R12428, EC 2.3.1.181). Catalysed by lipoyl(octanoyl) transferase: ECNIH2_06965.
Step 4: [Glycine cleavage system H]-N6-octanoyl-L-lysine <=> Dihydrolipoylprotein. [Glycine cleavage system H]-N6-octanoyl-L-lysine + [Fe-S] cluster scaffold protein carrying a [4Fe-4S]2+ cluster + 2 S-Adenosyl-L-methionine + 2 Reduced [2Fe-2S] ferredoxin + 8 H+ <=> Dihydrolipoylprotein + [Fe-S] cluster scaffold protein + 2 Hydrogen sulfide + 4 Fe2+ + 2 L-Methionine + 2 5'-Deoxyadenosine + 2 Oxidized [2Fe-2S] ferredoxin (R12424, EC 2.8.1.8). Catalysed by lipoyl synthase: ECNIH2_06955.

Aerobactin biosynthesis, lysine => aerobactin (module M00918, complete in this genome)
Step 1: L-Lysine <=> N6-Hydroxy-L-lysine. L-Lysine + Oxygen + NADPH + H+ <=> N6-Hydroxy-L-lysine + NADP+ + H2O (R00448, EC 1.14.13.59). Catalysed by lysine N6-hydroxylase: ECNIH2_14835.
Step 2: N6-Hydroxy-L-lysine <=> N6-Acetyl-N6-hydroxy-L-lysine. Acetyl-CoA + N6-Hydroxy-L-lysine <=> CoA + N6-Acetyl-N6-hydroxy-L-lysine (R03168, EC 2.3.1.102). Catalysed by acetyl CoA:N6-hydroxylysine acetyl transferase: ECNIH2_14825.
Step 3: N6-Acetyl-N6-hydroxy-L-lysine + Citrate <=> N2-Citryl-N6-acetyl-N6-hydroxy-L-lysine. Citrate + N6-Acetyl-N6-hydroxy-L-lysine + ATP <=> N2-Citryl-N6-acetyl-N6-hydroxy-L-lysine + AMP + Diphosphate (R10090, EC 6.3.2.38). Catalysed by N2-citryl-N6-acetyl-N6-hydroxylysine synthase: ECNIH2_14820.
Step 4: N2-Citryl-N6-acetyl-N6-hydroxy-L-lysine <=> Aerobactin. N2-Citryl-N6-acetyl-N6-hydroxy-L-lysine + N6-Acetyl-N6-hydroxy-L-lysine + ATP <=> Aerobactin + AMP + Diphosphate (R10091, EC 6.3.2.39). Catalysed by aerobactin synthase: ECNIH2_14830.

Thiamine salvage pathway, HMP/HET => TMP (module M00899, complete in this genome)
Step 1: 5-(2-Hydroxyethyl)-4-methylthiazole <=> 4-Methyl-5-(2-phosphooxyethyl)thiazole. ATP + 5-(2-Hydroxyethyl)-4-methylthiazole <=> ADP + 4-Methyl-5-(2-phosphooxyethyl)thiazole (R04448, EC 2.7.1.50). Catalysed by hydroxyethylthiazole kinase: ECNIH2_15385.
Step 2: New starting compound: 4-Amino-5-hydroxymethyl-2-methylpyrimidine <=> 4-Amino-2-methyl-5-(phosphooxymethyl)pyrimidine. ATP + 4-Amino-5-hydroxymethyl-2-methylpyrimidine <=> ADP + 4-Amino-2-methyl-5-(phosphooxymethyl)pyrimidine (R03471, EC 2.7.1.49). Catalysed by hydroxymethylpyrimidine/phosphomethylpyrimidine kinase: ECNIH2_15380.
Step 3: 4-Amino-2-methyl-5-(phosphooxymethyl)pyrimidine <=> 4-Amino-5-hydroxymethyl-2-methylpyrimidine diphosphate. Reaction R04509 (ECNIH2_15380), as in step 7 of module M00127.
Step 4: 4-Amino-5-hydroxymethyl-2-methylpyrimidine diphosphate + 4-Methyl-5-(2-phosphooxyethyl)thiazole <=> Thiamin monophosphate. 4-Amino-5-hydroxymethyl-2-methylpyrimidine diphosphate + 4-Methyl-5-(2-phosphooxyethyl)thiazole <=> Diphosphate + Thiamin monophosphate (R03223, EC 2.5.1.3). Catalysed by thiamine-phosphate pyrophosphorylase: ECNIH2_01920.

dTDP-D-Fuc4NAc biosynthesis, Glc-1P => dTDP-D-Fuc4NAc (module M01025, complete in this genome)
Step 1: D-Glucose 1-phosphate <=> dTDP-glucose. dTTP + D-Glucose 1-phosphate <=> Diphosphate + dTDP-glucose (R02328, EC 2.7.7.24). Catalysed by glucose-1-phosphate thymidylyltransferase: ECNIH2_15040.
Step 2: dTDP-glucose <=> dTDP-4-oxo-6-deoxy-D-glucose. dTDP-glucose <=> dTDP-4-oxo-6-deoxy-D-glucose + H2O (R06513, EC 4.2.1.46). Catalysed by dTDP-glucose 4,6-dehydratase: ECNIH2_15045.
Step 3: dTDP-4-oxo-6-deoxy-D-glucose <=> dTDP-4-amino-4,6-dideoxy-D-galactose. dTDP-4-amino-4,6-dideoxy-D-galactose + 2-Oxoglutarate <=> dTDP-4-oxo-6-deoxy-D-glucose + L-Glutamate (R04438, EC 2.6.1.59). Catalysed by dTDP-4-amino-4,6-dideoxygalactose transaminase: ECNIH2_01470.
Step 4: dTDP-4-amino-4,6-dideoxy-D-galactose <=> dTDP-4-acetamido-4,6-dideoxy-alpha-D-galactose. Acetyl-CoA + dTDP-4-amino-4,6-dideoxy-D-galactose <=> CoA + dTDP-4-acetamido-4,6-dideoxy-alpha-D-galactose (R10142, EC 2.3.1.210). Catalysed by dTDP-4-amino-4,6-dideoxy-D-galactose acyltransferase: ECNIH2_01465.

Serine biosynthesis, glycerate-3P => serine (module M00020, complete in this genome)
Step 1: 3-Phospho-D-glycerate <=> 3-Phosphonooxypyruvate. 3-Phospho-D-glycerate + NAD+ <=> 3-Phosphonooxypyruvate + NADH + H+ (R01513, EC 1.1.1.95). Catalysed by D-3-phosphoglycerate dehydrogenase / 2-oxoglutarate reductase: ECNIH2_18890.
Step 2: 3-Phosphonooxypyruvate <=> O-Phospho-L-serine. O-Phospho-L-serine + 2-Oxoglutarate <=> 3-Phosphonooxypyruvate + L-Glutamate (R04173, EC 2.6.1.52). Catalysed by phosphoserine aminotransferase: ECNIH2_08410.
Step 3: O-Phospho-L-serine <=> L-Serine. O-Phospho-L-serine + H2O <=> L-Serine + Orthophosphate (R00582, EC 3.1.3.3). Catalysed by phosphoserine phosphatase: serB (ECNIH2_04140).

Phenylalanine biosynthesis, chorismate => phenylpyruvate => phenylalanine (module M00024, complete in this genome)
Step 1: Chorismate <=> Prephenate (R01715, EC 5.4.99.5). Catalysed by chorismate mutase / prephenate dehydratase: pheA (ECNIH2_17395); chorismate mutase / prephenate dehydrogenase: tyrA (ECNIH2_17405).
Step 2: Prephenate <=> Phenylpyruvate. Prephenate <=> Phenylpyruvate + H2O + CO2 (R01373, EC 4.2.1.51). Catalysed by chorismate mutase / prephenate dehydratase: pheA.
Step 3: Phenylpyruvate <=> L-Phenylalanine. L-Phenylalanine + 2-Oxoglutarate <=> Phenylpyruvate + L-Glutamate (R00694, EC 2.6.1.1, 2.6.1.57, 2.6.1.9). Catalysed by aspartate aminotransferase: ECNIH2_08510; histidinol-phosphate aminotransferase: ECNIH2_14995; aromatic-amino-acid transaminase: ECNIH2_02490.

Tyrosine biosynthesis, chorismate => HPP => tyrosine (module M00025, complete in this genome)
Step 1: Chorismate <=> Prephenate. Reaction R01715 (pheA, tyrA), as in step 1 of module M00024.
Step 2: Prephenate <=> 3-(4-Hydroxyphenyl)pyruvate. Prephenate + NAD+ <=> 3-(4-Hydroxyphenyl)pyruvate + CO2 + NADH + H+ (R01728, EC 1.3.1.12). Catalysed by chorismate mutase / prephenate dehydrogenase: tyrA.
Step 3: 3-(4-Hydroxyphenyl)pyruvate <=> L-Tyrosine. L-Tyrosine + 2-Oxoglutarate <=> 3-(4-Hydroxyphenyl)pyruvate + L-Glutamate (R00734, EC 2.6.1.1, 2.6.1.57, 2.6.1.9). Catalysed by aspartate aminotransferase: ECNIH2_08510; histidinol-phosphate aminotransferase: ECNIH2_14995; aromatic-amino-acid transaminase: ECNIH2_02490.

Proline biosynthesis, glutamate => proline (module M00015, complete in this genome)
Step 1: L-Glutamate <=> L-Glutamyl 5-phosphate. ATP + L-Glutamate <=> ADP + L-Glutamyl 5-phosphate (R00239, EC 2.7.2.11). Catalysed by glutamate 5-kinase: ECNIH2_05365.
Step 2: L-Glutamyl 5-phosphate <=> L-Glutamate 5-semialdehyde. L-Glutamate 5-semialdehyde + Orthophosphate + NADP+ <=> L-Glutamyl 5-phosphate + NADPH + H+ (R03313, EC 1.2.1.41). Catalysed by glutamate-5-semialdehyde dehydrogenase: ECNIH2_05370.
Step 3: L-Glutamate 5-semialdehyde <=> (S)-1-Pyrroline-5-carboxylate. L-Glutamate 5-semialdehyde <=> (S)-1-Pyrroline-5-carboxylate + H2O (R03314). Non-enzymatic.
Step 4: (S)-1-Pyrroline-5-carboxylate <=> L-Proline. L-Proline + NADP+ <=> (S)-1-Pyrroline-5-carboxylate + NADPH + H+ (R01251, EC 1.5.1.2). Catalysed by pyrroline-5-carboxylate reductase: ECNIH2_05590.

UDP-Glc biosynthesis, Glc => UDP-Glc (module M00549, complete in this genome)
Step 1: alpha-D-Glucose <=> alpha-D-Glucose 6-phosphate. Reaction R01786 (glk), as in step 1 of module M00001.
Step 2: alpha-D-Glucose 6-phosphate <=> D-Glucose 1-phosphate. D-Glucose 1-phosphate <=> alpha-D-Glucose 6-phosphate (R00959, EC 5.4.2.2). Catalysed by phosphoglucomutase: ECNIH2_07195.
Step 3: D-Glucose 1-phosphate <=> UDP-glucose. UTP + D-Glucose 1-phosphate <=> Diphosphate + UDP-glucose (R00289, EC 2.7.7.9). Catalysed by UTP--glucose-1-phosphate uridylyltransferase: ECNIH2_12740, ECNIH2_15095.

Betaine biosynthesis, choline => betaine (module M00555, complete in this genome)
Step 1: Choline <=> Betaine aldehyde. Choline + Acceptor <=> Betaine aldehyde + Reduced acceptor (R01025, EC 1.1.99.1). Catalysed by choline dehydrogenase: ECNIH2_06570.
Step 2: Betaine aldehyde <=> Betaine. Betaine aldehyde + NAD+ + H2O <=> Betaine + NADH + 2 H+ (R02565, EC 1.2.1.8). Catalysed by betaine-aldehyde dehydrogenase: ECNIH2_06575. Alternatively: Betaine aldehyde + NADP+ + H2O <=> Betaine + NADPH + 2 H+ (R02566, EC 1.2.1.8). Catalysed by betaine-aldehyde dehydrogenase: ECNIH2_06575.

Assimilatory nitrate reduction, nitrate => ammonia (module M00531, complete in this genome)
Step 1: Nitrate <=> Nitrite. Nitrite + Acceptor + H2O <=> Nitrate + Reduced acceptor (R00798, EC 1.7.99.-). Catalysed by nitrate reductase / nitrite oxidoreductase, alpha subunit: narZ (ECNIH2_11905), narZ (ECNIH2_12790); nitrate reductase / nitrite oxidoreductase, beta subunit: narH (ECNIH2_11910), narH (ECNIH2_12785); assimilatory nitrate reductase catalytic subunit: ECNIH2_12815; nitrate reductase gamma subunit: narI (ECNIH2_11920), narI (ECNIH2_12775).
Step 2: Nitrite <=> Ammonia. Ammonia + 3 NAD+ + 2 H2O <=> Nitrite + 3 NADH + 3 H+ (R00787, EC 1.7.1.15, 1.7.1.4). Catalysed by nitrite reductase [NAD(P)H]: ECNIH2_12820; nitrite reductase (NADH) large subunit: ECNIH2_21600; nitrite reductase (NADH) small subunit: nirD (ECNIH2_21605). Alternatively: Ammonia + 3 NADP+ + 2 H2O <=> Nitrite + 3 NADPH + 3 H+ (R00789, EC 1.7.1.4). Catalysed by nitrite reductase [NAD(P)H]: ECNIH2_12820.

Phosphatidylethanolamine (PE) biosynthesis, PA => PS => PE (module M00093, complete in this genome)
Step 1: Phosphatidate <=> CDP-diacylglycerol. CTP + Phosphatidate <=> Diphosphate + CDP-diacylglycerol (R01799, EC 2.7.7.41). Catalysed by phosphatidate cytidylyltransferase: cdsA (ECNIH2_05025).
Step 2: CDP-diacylglycerol <=> Phosphatidylserine. CDP-diacylglycerol + L-Serine <=> CMP + Phosphatidylserine (R01800, EC 2.7.8.8). Catalysed by CDP-diacylglycerol---serine O-phosphatidyltransferase: pssA (ECNIH2_17330).
Step 3: Phosphatidylserine <=> Phosphatidylethanolamine. Phosphatidylserine <=> Phosphatidylethanolamine + CO2 (R02055, EC 4.1.1.65). Catalysed by phosphatidylserine decarboxylase: psd (ECNIH2_02985).

Arginine biosynthesis, ornithine => arginine (module M00844, complete in this genome)
Step 1: Carbamoyl phosphate + L-Ornithine <=> L-Citrulline. Carbamoyl phosphate + L-Ornithine <=> Orthophosphate + L-Citrulline (R01398, EC 2.1.3.3). Catalysed by ornithine carbamoyltransferase: ECNIH2_03505, ECNIH2_03560.
Step 2: L-Citrulline + L-Aspartate <=> N-(L-Arginino)succinate. ATP + L-Citrulline + L-Aspartate <=> AMP + Diphosphate + N-(L-Arginino)succinate (R01954, EC 6.3.4.5). Catalysed by argininosuccinate synthase: ECNIH2_20655.
Step 3: N-(L-Arginino)succinate <=> L-Arginine + Fumarate. N-(L-Arginino)succinate <=> Fumarate + L-Arginine (R01086, EC 4.3.2.1). Catalysed by argininosuccinate lyase: ECNIH2_22865.

Sulfoquinovose degradation, sulfoglycolytic Embden-Meyerhof pathway, beta-sulfoquinovose => (S)-DHPS (module M01049, complete in this genome)
Step 1: 6-Sulfo-beta-D-quinovose <=> 6-Deoxy-6-sulfo-D-fructose (R10765, EC 5.3.1.31). Catalysed by sulfoquinovose isomerase: ECNIH2_23265.
Step 2: 6-Deoxy-6-sulfo-D-fructose <=> 6-Deoxy-6-sulfo-D-fructose 1-phosphate. ATP + 6-Deoxy-6-sulfo-D-fructose <=> ADP + 6-Deoxy-6-sulfo-D-fructose 1-phosphate (R10970, EC 2.7.1.184). Catalysed by sulfofructose kinase: ECNIH2_23250.
Step 3: 6-Deoxy-6-sulfo-D-fructose 1-phosphate <=> (2S)-3-Sulfolactaldehyde. 6-Deoxy-6-sulfo-D-fructose 1-phosphate <=> Glycerone phosphate + (2S)-3-Sulfolactaldehyde (R10760, EC 4.1.2.57). Catalysed by sulfofructosephosphate aldolase: ECNIH2_23260.
Step 4: (2S)-3-Sulfolactaldehyde <=> (2S)-2,3-Dihydroxypropane-1-sulfonate. (2S)-2,3-Dihydroxypropane-1-sulfonate + NAD+ <=> (2S)-3-Sulfolactaldehyde + NADH + H+ (R10719, EC 1.1.1.373). Catalysed by 4-hydroxybutyrate dehydrogenase / sulfolactaldehyde 3-reductase: ECNIH2_23255.

GDP-Man biosynthesis, Fru-6P => GDP-Man (module M01000, complete in this genome)
Step 1: D-Fructose 6-phosphate <=> D-Mannose 6-phosphate. D-Mannose 6-phosphate <=> D-Fructose 6-phosphate (R00772, EC 5.3.1.8). Catalysed by mannose-6-phosphate isomerase: ECNIH2_10365.
Step 2: D-Mannose 6-phosphate <=> D-Mannose 1-phosphate (R01818, EC 5.4.2.8). Catalysed by phosphomannomutase: ECNIH2_15055, ECNIH2_15125.
Step 3: D-Mannose 1-phosphate <=> GDP-mannose. GTP + D-Mannose 1-phosphate <=> Diphosphate + GDP-mannose (R00885, EC 2.7.7.13). Catalysed by mannose-1-phosphate guanylyltransferase: cpsB (ECNIH2_15060), cpsB (ECNIH2_15130).

Cysteine biosynthesis, serine => cysteine (module M00021, complete in this genome)
Step 1: L-Serine <=> O-Acetyl-L-serine. L-Serine + Acetyl-CoA <=> O-Acetyl-L-serine + CoA (R00586, EC 2.3.1.30). Catalysed by serine O-acetyltransferase: cysE (ECNIH2_01410).
Step 2: O-Acetyl-L-serine + Hydrogen sulfide <=> L-Cysteine. O-Acetyl-L-serine + Hydrogen sulfide <=> L-Cysteine + Acetate (R00897, EC 2.5.1.47). Catalysed by cysteine synthase: ECNIH2_05960, ECNIH2_16450.

C10-C20 isoprenoid biosynthesis, bacteria (module M00364, complete in this genome)
Step 1: Dimethylallyl diphosphate + Isopentenyl diphosphate <=> Geranyl diphosphate. Dimethylallyl diphosphate + Isopentenyl diphosphate <=> Diphosphate + Geranyl diphosphate (R01658, EC 2.5.1.1). Catalysed by farnesyl diphosphate synthase: ECNIH2_05765.
Step 2: Geranyl diphosphate + Isopentenyl diphosphate <=> trans,trans-Farnesyl diphosphate. Geranyl diphosphate + Isopentenyl diphosphate <=> Diphosphate + trans,trans-Farnesyl diphosphate (R02003, EC 2.5.1.10). Catalysed by farnesyl diphosphate synthase: ECNIH2_05765.
Step 3: trans,trans-Farnesyl diphosphate + Isopentenyl diphosphate <=> Geranylgeranyl diphosphate. Reaction R02061. No gene is listed for this step.

Cysteine biosynthesis, homocysteine + serine => cysteine (module M00338, complete in this genome)
Step 1: L-Serine + L-Homocysteine <=> L-Cystathionine. L-Serine + L-Homocysteine <=> L-Cystathionine + H2O (R01290, EC 4.2.1.22). Catalysed by cystathionine beta-synthase: ECNIH2_10030.
Step 2: L-Cystathionine <=> L-Cysteine. L-Cystathionine + H2O <=> L-Cysteine + Ammonia + 2-Oxobutanoate (R01001, EC 4.4.1.1). Catalysed by cystathionine gamma-lyase: ECNIH2_10025.

Glutathione biosynthesis, glutamate => glutathione (module M00118, complete in this genome)
Step 1: L-Glutamate <=> gamma-L-Glutamyl-L-cysteine. ATP + L-Glutamate + L-Cysteine <=> ADP + Orthophosphate + gamma-L-Glutamyl-L-cysteine (R00894, EC 6.3.2.2). Catalysed by glutamate---cysteine ligase: ECNIH2_17835; glutamate---cysteine ligase / carboxylate-amine ligase: ECNIH2_06475.
Step 2: gamma-L-Glutamyl-L-cysteine <=> Glutathione. ATP + gamma-L-Glutamyl-L-cysteine + Glycine <=> ADP + Orthophosphate + Glutathione (R00497, EC 6.3.2.3). Catalysed by glutathione synthase: ECNIH2_19065.

Phosphate acetyltransferase-acetate kinase pathway, acetyl-CoA => acetate (module M00579, complete in this genome)
Step 1: Acetyl-CoA <=> Acetyl phosphate. Acetyl-CoA + Orthophosphate <=> CoA + Acetyl phosphate (R00230, EC 2.3.1.8). Catalysed by phosphate acetyltransferase: ECNIH2_16060.
Step 2: Acetyl phosphate <=> Acetate. ATP + Acetate <=> ADP + Acetyl phosphate (R00315, EC 2.7.2.1). Catalysed by acetate kinase: ECNIH2_16055.

Glycogen degradation, glycogen => glucose-6P (module M00855, complete in this genome)
Step 1: Starch <=> D-Glucose 1-phosphate. Starch + Orthophosphate <=> Amylose + D-Glucose 1-phosphate (R02111, EC 2.4.1.1). Catalysed by glycogen phosphorylase: ECNIH2_21780, ECNIH2_21810; 4-alpha-glucanotransferase: malQ (ECNIH2_21775); glycogen debranching enzyme: ECNIH2_21825.
Step 2: D-Glucose 1-phosphate <=> D-Glucose 6-phosphate (R08639, EC 5.4.2.2). Catalysed by phosphoglucomutase: ECNIH2_07195.

Proline degradation, proline => glutamate (module M00970, complete in this genome)
Step 1: L-Proline <=> (S)-1-Pyrroline-5-carboxylate. L-Proline + Quinone <=> (S)-1-Pyrroline-5-carboxylate + Hydroquinone (R01253, EC 1.5.5.2). Catalysed by RHH-type transcriptional regulator, proline utilization regulon repressor / proline dehydrogenase / delta 1-pyrroline-5-carboxylate dehydrogenase: putA (ECNIH2_08830).
Step 2: (S)-1-Pyrroline-5-carboxylate <=> L-Glutamate 5-semialdehyde. L-Glutamate 5-semialdehyde <=> (S)-1-Pyrroline-5-carboxylate + H2O (R03314). Non-enzymatic.
Step 3: L-Glutamate 5-semialdehyde <=> L-Glutamate. L-Glutamate 5-semialdehyde + NADP+ + H2O <=> L-Glutamate + NADPH + H+ (R13148, EC 1.2.1.88). Catalysed by RHH-type transcriptional regulator, proline utilization regulon repressor / proline dehydrogenase / delta 1-pyrroline-5-carboxylate dehydrogenase: putA.

GDP-L-Fuc biosynthesis, GDP-Man => GDP-L-Fuc (module M01016, complete in this genome)
Step 1: GDP-mannose <=> GDP-4-dehydro-6-deoxy-D-mannose. GDP-mannose <=> GDP-4-dehydro-6-deoxy-D-mannose + H2O (R00888, EC 4.2.1.47). Catalysed by GDPmannose 4,6-dehydratase: ECNIH2_15150.
Step 2: GDP-4-dehydro-6-deoxy-D-mannose <=> GDP-L-fucose. GDP-L-fucose + NADP+ <=> GDP-4-dehydro-6-deoxy-D-mannose + NADPH + H+ (R05692, EC 1.1.1.271). Catalysed by GDP-L-fucose synthase: ECNIH2_15145.

UDP-ManNAcA biosynthesis, UDP-GlcNAc => UDP-ManNAcA (module M01014, complete in this genome)
Step 1: UDP-N-acetyl-alpha-D-glucosamine <=> UDP-N-acetyl-D-mannosamine (R00420, EC 5.1.3.14). Catalysed by UDP-N-acetylglucosamine 2-epimerase (non-hydrolysing): ECNIH2_01455.
Step 2: UDP-N-acetyl-D-mannosamine <=> UDP-N-acetyl-D-mannosaminouronate. UDP-N-acetyl-D-mannosamine + 2 NAD+ + H2O <=> UDP-N-acetyl-D-mannosaminouronate + 2 NADH + 2 H+ (R03317, EC 1.1.1.336). Catalysed by UDP-N-acetyl-D-mannosaminuronic acid dehydrogenase: wecC (ECNIH2_01460).

Reductive citrate cycle (Arnon-Buchanan cycle) (module M00173, partly present)
Step 1: Acetyl-CoA <=> Pyruvate. Reaction R01196 (ECNIH2_12150), as in the alternative to steps 1-3 of module M00307. Alternatively: Reaction R10866 (ECNIH2_12150), as in the alternative to steps 1-3 of module M00307.
Step 2: Pyruvate <=> Phosphoenolpyruvate. ATP + Pyruvate + H2O <=> AMP + Phosphoenolpyruvate + Orthophosphate (R00199, EC 2.7.9.2). Catalysed by pyruvate, water dikinase: ECNIH2_09875.
Step 3: Phosphoenolpyruvate <=> Oxaloacetate. Orthophosphate + Oxaloacetate <=> H2O + Phosphoenolpyruvate + CO2 (R00345, EC 4.1.1.31). Catalysed by phosphoenolpyruvate carboxylase: ECNIH2_22885.
Step 4: Oxaloacetate <=> (S)-Malate. Reaction R00342 (ECNIH2_20985), as in step 10 of module M00009.
Step 5: (S)-Malate <=> Fumarate. Reaction R01082 (ECNIH2_10050, ECNIH2_10370, ECNIH2_14780, fumC), as in step 9 of module M00009.
Step 6: Fumarate <=> Succinate. Reaction R02164 (sdhA, sdhB, sdhC, sdhD, ECNIH2_02965, ECNIH2_02960, ECNIH2_02955, ECNIH2_02950), as in step 8 of module M00009.
Step 7: Succinate <=> Succinyl-CoA. Reaction R00405 (ECNIH2_07320, sucC), as in step 7 of module M00009.
Step 8: Succinyl-CoA <=> 2-Oxoglutarate. Reaction R01197. No gene is listed for this step.
Step 9: 2-Oxoglutarate <=> Isocitrate. Reaction R00267 (ECNIH2_09415), as in step 3 of module M00009.
Step 10: Isocitrate <=> cis-Aconitate. Reaction R01900 (ECNIH2_12455, ECNIH2_04735), as in step 2 of module M00009.
Step 11: cis-Aconitate <=> Citrate. Reaction R01325 (ECNIH2_12455, ECNIH2_04735), as in step 2 of module M00009.
Step 12: Citrate <=> (3S)-Citryl-CoA. Reaction R01322. No gene is listed for this step.
Step 13: (3S)-Citryl-CoA <=> Oxaloacetate + Acetyl-CoA. Reaction R00354. No gene is listed for this step.

Methylcitrate cycle (module M00982, partly present)
Step 1: Oxaloacetate + Propanoyl-CoA <=> 2-Methylcitrate. Reaction R00931. No gene is listed for this step.
Step 2: 2-Methylcitrate <=> 2-Methyl-trans-aconitate. Reaction R11263. No gene is listed for this step.
Step 3: 2-Methyl-trans-aconitate <=> (Z)-But-2-ene-1,2,3-tricarboxylate. Reaction R11264. No gene is listed for this step.
